One subsystem of bin62.mdl (vicru93/Community-scale-metabolic-modelling-in-AD), a genome-scale metabolic model of an organism or community that the file does not name: 12 reactions and 10 genes.
The model file names no subsystems; reactions are grouped by the subsystem or pathway that their identifiers have in BiGG, VMH, KEGG or MetaCyc, so a group may be only a fragment of its pathway.

- S-Adenosyl-L-methionine + 2-Octaprenyl-6-methoxy-1,4-benzoquinone => S-Adenosyl-homocysteine + H+ + 2-Octaprenyl-3-methyl-6-methoxy-1,4-benzoquinone in the cytosol. rxn03397_c0 (EC 2.1.1.201), encoded by bin62.fa_assembly.RAST.CDS.525. Rhea 27775, 44755; KEGG R04990; MetaNetX MNXR105158.
- 2-Oxoglutarate + L-Tyrosine <=> L-Glutamate + p-hydroxyphenylpyruvate in the cytosol. L-Tyrosine:2-oxoglutarate aminotransferase (EC 2.6.1.1, 2.6.1.5, 2.6.1.57, 2.6.1.9), encoded by (bin62.fa_assembly.RAST.CDS.1528 and bin62.fa_assembly.RAST.CDS.1410 and bin62.fa_assembly.RAST.CDS.429_mRNA and bin62.fa_assembly.RAST.CDS.1644 and bin62.fa_assembly.RAST.CDS.1644_mRNA and bin62.fa_assembly.RAST.CDS.429 and bin62.fa_assembly.RAST.CDS.1528_mRNA) or bin62.fa_assembly.RAST.CDS.1410 or (bin62.fa_assembly.RAST.CDS.486_mRNA and bin62.fa_assembly.RAST.CDS.486). Rhea 15096; KEGG R00734; MetaNetX MNXR105000.
- S-Adenosyl-L-methionine + Demethylphylloquinone => S-Adenosyl-homocysteine + H+ + Vitamin K1 in the cytosol. rxn04674 (EC 2.1.1.163), encoded by bin62.fa_assembly.RAST.CDS.525 or bin62.fa_assembly.RAST.CDS.525. KEGG R06859; MetaNetX MNXR97536, MNXR142109.
- 4-Hydroxybenzoate + Farnesylfarnesylgeraniol => 3-Octaprenyl-4-hydroxybenzoate + PPi + H+ in the cytosol. all-trans-octaprenyl-diphosphate:4-hydroxybenzoate 3-octaprenyltransferase (EC 2.5.1.39, 2.5.1.-), no gene assigned. Rhea 27785, 27783; KEGG R05615; MetaNetX MNXR100566.
- H+ + 3-Octaprenyl-4-hydroxybenzoate => CO2 + 2-Octaprenylphenol in the cytosol. 3-octaprenyl-4-hydroxybenzoate carboxy-lyase (EC 4.1.1.-), no gene assigned. Rhea 27779, 27781; KEGG R04986; MetaNetX MNXR102201.
- Chorismate => Isochorismate in the cytosol. Chorismate hydroxymutase (EC 5.4.99.6, 5.4.4.2), no gene assigned. Rhea 18988; KEGG R01717; MetaNetX MNXR100784.
- Isochorismate + 2-Oxoglutarate + H+ => CO2 + 2-Succinyl-5-enolpyruvyl-6-hydroxy-3-cyclohexene-1-carboxylate in the cytosol. 2-succinyl-5-enolpyruvyl-6-hydroxy-3-cyclohexene-1-carboxylate synthase (EC 2.2.1.9), no gene assigned. Rhea 25594, 25596; KEGG R08165; MetaNetX MNXR104329, MNXR115179.
- 2-Succinyl-5-enolpyruvyl-6-hydroxy-3-cyclohexene-1-carboxylate => SHCHC + Pyruvate in the cytosol. 2-succinyl-6-hydroxy-2,4-cyclohexadiene-1-carboxylate synthase (EC 4.2.99.20), no gene assigned. Rhea 25598, 25600; KEGG R08166; MetaNetX MNXR122756, MNXR111742.
- SHCHC => H2O + Succinylbenzoate in the cytosol. (1R,6R)-6-hydroxy-2-succinylcyclohexa-2,4-diene-1-carboxylate hydrolyase (2-succinylbenzoate-forming) (EC 4.2.1.113), no gene assigned. Rhea 10199, 10197; KEGG R04031; MetaNetX MNXR108605.
- Succinylbenzoate + ATP + CoA => PPi + AMP + H+ + Succinylbenzoyl-CoA in the cytosol. O-Succinylbenzoate:CoA ligase (AMP-forming) (EC 6.2.1.26), no gene assigned. Rhea 17012, 17010; KEGG R04030; MetaNetX MNXR142014, MNXR104612.
- Succinylbenzoyl-CoA => CoA + 1-4-Dihydroxy-2-naphthoate in the cytosol. O-Succinylbenzoyl-CoA 1,4-dihydroxy-2-naphthoate-lyase (EC 4.1.3.36), no gene assigned. Rhea 15528; KEGG R04150; MetaNetX MNXR102012, MNXR142018.
- S-Adenosyl-L-methionine + 2-Octaprenyl-6-hydroxyphenol => S-Adenosyl-homocysteine + H+ + 2-Octaprenyl-6-methoxyphenol in the cytosol. S-adenosyl-L-methionine:3-(all-trans-octaprenyl)benzene-1,2-diol 2-O-methyltransferase (EC 2.1.1.222), no gene assigned. Rhea 27771, 27773; KEGG R04988; MetaNetX MNXR102170.

Subsystem: Ubiquinone and other terpenoid-quinone biosynthesis